Lactobacillus plantarum strain BDGP2 (Tjmoutinho/Lactobacillus): Histidine metabolism
Organism: Lactiplantibacillus plantarum
15 reactions and 15 genes.
The model file names no subsystems; reactions are grouped by the subsystem or pathway that their identifiers have in BiGG, VMH, KEGG or MetaCyc, so a group may be only a fragment of its pathway.

- 2-Oxoglutarate + L-histidinol-phosphate <-> L-Glutamate + imidazole acetol-phosphate in the cytosol. 5-Amino-2-oxopentanoate:2-oxoglutarate aminotransferase (EC 2.6.1.9), encoded by 1590_._549_._peg_._1697.
- L-Glutamate + Formamide -> H2O + N-Formimino-L-glutamate in the cytosol. N-Formimino-L-glutamate formiminohydrolase (EC 3.5.3.8), encoded by 1590_._549_._peg_._1833.
- L-Glutamate + 5-Formiminotetrahydrofolate <-> Tetrahydrofolate + N-Formimino-L-glutamate in the cytosol. 5-Formiminotetrahydrofolate:L-glutamate N-formiminotransferase (EC 2.1.2.5), encoded by 1590_._549_._peg_._1036.
- ATP + PRPP -> PPi + H+ + Phosphoribosyl-ATP in the cytosol. 1-(5-phospho-D-ribosyl)-ATP:diphosphate phospho-alpha-D-ribosyl-transferase (EC 2.4.2.17), encoded by 1590_._549_._peg_._1706.
- H2O + Phosphoribosyl-ATP -> PPi + 2 H+ + Phosphoribosyl-AMP in the cytosol. Phosphoribosyl-ATP pyrophosphohydrolase (EC 3.6.1.31), encoded by 1590_._549_._peg_._1698 and 1590_._549_._peg_._1699.
- H2O + Phosphoribosyl-AMP <-> phosphoribosylformiminoaicar-phosphate in the cytosol. 1-(5-phospho-D-ribosyl)-AMP 1,6-hydrolase (EC 3.5.4.19), encoded by 1590_._549_._peg_._1698 and 1590_._549_._peg_._1699.
- H+ + phosphoribosylformiminoaicar-phosphate <-> phosphoribulosylformimino-AICAR-phosphate in the cytosol. N-(5'-Phospho-D-ribosylformimino)-5-amino-1- (5''-phospho-D-ribosyl)-4-imidazolecarboxamide ketol-isomerase (EC 5.3.1.16), encoded by 1590_._549_._peg_._1701.
- L-Glutamine + phosphoribulosylformimino-AICAR-phosphate -> L-Glutamate + 2 H+ + D-erythro-imidazol-glycerol-phosphate + AICAR in the cytosol. Imidazole-glycerol-3-phosphate synthase (EC 2.4.2.-, 4.1.3.-, 4.3.2.10), encoded by 1590_._549_._peg_._1700.
- D-erythro-imidazol-glycerol-phosphate -> H2O + imidazole acetol-phosphate in the cytosol. D-erythro-1-(Imidazol-4-yl)glycerol 3-phosphate hydro-lyase (EC 4.2.1.19), encoded by 1590_._549_._peg_._1703 or 1590_._549_._peg_._2924.
- H2O + L-histidinol-phosphate -> Phosphate + L-Histidinol in the cytosol. L-Histidinol-phosphate phosphohydrolase (EC 3.1.3.15), encoded by 1590_._549_._peg_._1707.
- NAD + L-Histidinol <-> NADH + H+ + L-Histidinal in the cytosol. L-Histidinol:NAD+ oxidoreductase (EC 1.1.1.23), encoded by 1590_._549_._peg_._1704 or 1590_._549_._peg_._1704.
- H2O + NAD + L-Histidinal -> NADH + 2 H+ + L-Histidine in the cytosol. L-Histidinal:NAD+ oxidoreductase (EC 1.1.1.23), encoded by 1590_._549_._peg_._1704 or 1590_._549_._peg_._1704.
- H2O + Anserine <-> beta-Alanine + 1-Methylhistidine in the cytosol. beta-Alanyl-N(pai)-methyl-L-histidine hydrolase (EC 3.4.13.20, 3.4.13.5), encoded by 1590_._549_._peg_._472.
- H2O + N-Formyl-L-aspartate <-> L-Aspartate + Formate in the cytosol. N-Formyl-L-aspartate amidohydrolase (EC 3.5.1.15, 3.5.1.8), encoded by 1590_._549_._peg_._1748.
- H2O + NAD + Imidazole acetaldehyde -> NADH + 2 H+ + 4-Imidazoleacetate in the cytosol. Imidazole acetaldehyde:NAD+ oxidoreductase (EC 1.2.1.3), encoded by 1590_._549_._peg_._2740.

Genes: 1590_._549_._peg_._1697, 1590_._549_._peg_._1706, 1590_._549_._peg_._1707, 1590_._549_._peg_._1704, 1590_._549_._peg_._1698, 1590_._549_._peg_._1699, 1590_._549_._peg_._472, 1590_._549_._peg_._1701, 1590_._549_._peg_._1748, 1590_._549_._peg_._1700, 1590_._549_._peg_._2740, 1590_._549_._peg_._1833, 1590_._549_._peg_._1703, 1590_._549_._peg_._2924, 1590_._549_._peg_._1036